AGORA 1.03 Eggerthella sp. 1_3_56FAA: Alanine and aspartate metabolism
Organism: Eggerthella sp. 1_3_56FAA
7 reactions and 10 genes.

1. Alanine Racemase (ALAR), EC 5.1.1.1
   L-alanine <=> D-alanine  (cytosol)
   Genes: 665943.3.peg.2367

2. D-alanine--D-alanine ligase (EC 6.3.2.4) (ALAALA)
   2 D-alanine + ATP => ADP + D-Alanyl-D-alanine + H+ + phosphate  (cytosol)
   Genes: 665943.3.peg.1308 or 665943.3.peg.1925

3. Argininosuccinate Lyase (ARGSL), EC 4.3.2.1
   N(omega)-(L-Arginino)succinate <=> L-argininium(1+) + Fumarate  (cytosol)
   Genes: 665943.3.peg.1563 or 665943.3.peg.949

4. argininosuccinate synthase, reversible (ARGSSr)
   L-aspartate(1-) + ATP + L-citrulline <=> AMP + N(omega)-(L-Arginino)succinate + H+ + Diphosphate  (cytosol)
   Genes: 665943.3.peg.950

5. Asparagine Synthase (Glutamine-Hydrolysing) (ASNS1), EC 6.3.5.4
   L-aspartate(1-) + ATP + L-glutamine + H2O => AMP + L-asparagine + L-glutamate(1-) + H+ + Diphosphate  (cytosol)
   Genes: 665943.3.peg.2427 or 665943.3.peg.667

6. L-Asparagine Amidohydrolase / Cyanoamino Acid Metabolism / Nitrogen Metabolism Ec:3.5.1.1 Ec:3.5.1.38 (r0127)
   L-asparagine + H2O => L-aspartate(1-) + Ammonium  (cytosol)
   Genes: 665943.3.peg.873

7. Aspartate Transaminase (ASPTA), EC 2.6.1.1
   2-Oxoglutarate + L-aspartate(1-) <=> L-glutamate(1-) + Oxaloacetate  (cytosol)
   Genes: 665943.3.peg.1492